AGORA2 Cutibacterium acnes HL013PA1: Propanoate metabolism
Organism: Cutibacterium acnes HL013PA1
11 reactions and 18 genes.

- 2-Hydroxybutyrate + NAD+ <-> 2-Oxobutanoate + H+ + NADH in the cytosol. 2-Hydroxybutyrate:NAD+ Oxidoreductase (EC 1.1.1.27), encoded by HMPREF9567_RS04925 or HMPREF9567_RS01125 or WP_002515491.1 or HMPREF9567_RS08345.
- Acetoacetate + ATP + CoA -> Acetoacetyl-CoA + AMP + Diphosphate in the cytosol. Acetoacetyl Coenzyme A:Acetate Coa-Transferase (EC 6.2.1.16), encoded by (HMPREF9567_RS07740 or HMPREF9567_RS02585 or HMPREF9567_RS00845) and unknown gene.
- ATP + H+ + Isobutyrate, 2-Methylpropanoate <-> 2-Methylpropanoyl phosphate + ADP in the cytosol. ATP:branched-chain-fatty-acid 1-phosphotransferase, encoded by WP_002514581.1.
- Succinyl-CoA <-> (R)-methylmalonyl-CoA(5-) in the cytosol. Methylmalonyl-CoA mutase (EC 5.4.99.2), encoded by WP_002515157.1 or HMPREF9567_RS03635.
- (R)-methylmalonyl-CoA(5-) <-> (S)-methylmalonyl-CoA(5-) in the cytosol. methylmalonyl-CoA epimerase (EC 5.1.99.1), encoded by WP_002513611.1.
- (S)-methylmalonyl-CoA(5-) + Pyruvate <-> Oxaloacetate + Propanoyl-CoA in the cytosol. S 2 Methyl 3 oxopropanoyl CoA pyruvate carboxyltransferase, encoded by HMPREF9567_RS05445 or WP_002517819.1.
- Malonyl-CoA + Pyruvate <-> Acetyl-CoA + Oxaloacetate in the cytosol. Malonyl CoA pyruvate carboxytransferase, encoded by HMPREF9567_RS05445 or WP_002517819.1.
- phosphate + Propanoyl-CoA -> CoA + Propanoyl phosphate in the cytosol. Phosphate acetyltransferase (EC 2.3.1.8), no gene assigned.
- ADP + Propanoyl phosphate <-> ATP + Propionate in the cytosol. Propionate kinase (EC 2.7.2.1), no gene assigned.
- ATP + CoA + Propionate -> ADP + phosphate + Propanoyl-CoA in the cytosol. Acetate Coenzyme A Ligase (ADP-Forming) (EC 6.2.1.13), encoded by unknown gene and (HMPREF9567_RS12385 or HMPREF9567_RS05030 or HMPREF9567_RS05035).
- CoA + 3-oxopropanoate + NADP+ <-> H+ + Malonyl-CoA + NADPH in the cytosol. 3-Oxopropanoate:NADP+ oxidoreductase (decarboxylating, CoA-acetylating), encoded by HMPREF9567_RS09755 or WP_002517116.1.